One subsystem of Generated by getModelFromHomology using iTO977 and KEGG (ModelSEED/ModelSEEDDatabase), a genome-scale metabolic model of an organism or community that the file does not name: 124 reactions.

1. Acetate transporter
   acetate [extracellular] <-> acetate [cytoplasm]

2. General amino acid permease AGP1
   L-glutamate [extracellular] <-> L-glutamate [cytoplasm]

3. General amino acid permease AGP1
   L-tyrosine [extracellular] <-> L-tyrosine [cytoplasm]

4. General amino acid permease AGP1
   L-valine [extracellular] <-> L-valine [cytoplasm]

5. General amino acid permease AGP1
   L-serine [extracellular] <-> L-serine [cytoplasm]

6. General amino acid permease AGP1
   L-threonine [extracellular] <-> L-threonine [cytoplasm]

7. General amino acid permease AGP1
   L-alanine [extracellular] <-> L-alanine [cytoplasm]

8. General amino acid permease AGP1
   L-asparagine [extracellular] <-> L-asparagine [cytoplasm]

9. General amino acid permease AGP1
   L-glutamine [extracellular] <-> L-glutamine [cytoplasm]

10. General amino acid permease AGP1
   L-histidine [extracellular] <-> L-histidine [cytoplasm]

11. General amino acid permease AGP1
   L-isoleucine [extracellular] <-> L-isoleucine [cytoplasm]

12. General amino acid permease AGP1
   L-leucine [extracellular] <-> L-leucine [cytoplasm]

13. General amino acid permease AGP1
   L-methionine [extracellular] <-> L-methionine [cytoplasm]

14. General amino acid permease AGP1
   L-phenylalanine [extracellular] <-> L-phenylalanine [cytoplasm]

15. General amino acid permease AGP2
   carnitinium [extracellular] <-> carnitinium [cytoplasm]

16. General amino acid permease AGP3
   L-aspartate [extracellular] <-> L-aspartate [cytoplasm]

17. Basic amino-acid permease
   L-arginine [extracellular] <-> L-arginine [cytoplasm]

18. Leu/Val/Ile amino-acid permease
   L-cysteine [extracellular] <-> L-cysteine [cytoplasm]

19. Leu/Val/Ile amino-acid permease
   L-tryptophan [extracellular] <-> L-tryptophan [cytoplasm]

20. Arginine permease
   L-ornithine [extracellular] <-> L-ornithine [cytoplasm]

21. Allantoin permease
   allantoin [extracellular] -> allantoin [cytoplasm]

22. Dicarboxylic amino acid permease
   glycine [extracellular] <-> glycine [cytoplasm]

23. Urea active transporter
   urea [extracellular] <-> urea [cytoplasm]

24. Purine-cytosine permease FCY2
   cytosine [extracellular] -> cytosine [cytoplasm]

25. Purine-cytosine permease FCY2
   adenine [extracellular] -> adenine [cytoplasm]

26. Purine-cytosine permease FCY2
   guanine [extracellular] <-> guanine [cytoplasm]

27. Pantothenate transporter FEN2
   (R)-pantothenate [extracellular] <-> (R)-pantothenate [cytoplasm]

28. Glycerol uptake/efflux facilitator protein
   glycerol [extracellular] <-> glycerol [cytoplasm]

29. Uridine permease
   uridine [extracellular] -> uridine [cytoplasm]

30. Uracil permease
   uracil [extracellular] -> uracil [cytoplasm]

31. Galactose transporter
   alpha-D-glucose [extracellular] -> alpha-D-glucose [cytoplasm]

32. Galactose transporter
   D-galactose [extracellular] -> D-galactose [cytoplasm]

33. General amino-acid permease GAP1
   L-proline [extracellular] <-> L-proline [cytoplasm]

34. General amino-acid permease GAP1
   L-lysine [extracellular] <-> L-lysine [cytoplasm]

35. Glycerophosphoinositol plasma membrane permease
   glycerophosphatidylcholine [extracellular] <-> glycerophosphatidylcholine [cytoplasm]

36. Choline transport protein
   choline [extracellular] -> choline [cytoplasm]

37. Low-affinity glucose transporter HXT1
   D-fructose [extracellular] -> D-fructose [cytoplasm]

38. Low-affinity glucose transporter HXT1
   alpha-D-mannose [extracellular] -> alpha-D-mannose [cytoplasm]

39. Myo-inositol transporter 1
   myo-inositol [extracellular] -> myo-inositol [cytoplasm]

40. Ammonium transporter MEP1
   NH3 [extracellular] <-> NH3 [cytoplasm]

41. Na(+)/H(+) antiporter
   sodium [extracellular] <-> sodium [cytoplasm]

42. Inorganic phosphate transporter
   phosphate [extracellular] <-> phosphate [cytoplasm]

43. Plasma membrane ATPase 1, EC 3.6.3.6
   ATP -> ADP + phosphate  (cytoplasm)

44. Proline-specific permease
   gamma-aminobutyrate [extracellular] -> gamma-aminobutyrate [cytoplasm]

45. S-adenosylmethionine permease SAM3
   S-adenosyl-L-methionine [extracellular] -> S-adenosyl-L-methionine [cytoplasm]

46. Sulfate permease 1
   sulfate [extracellular] -> sulfate [cytoplasm]

47. High-affinity potassium transport protein
   potassium [extracellular] <-> potassium [cytoplasm]

48. Transport of spermidine, extracellular
   spermidine [extracellular] -> spermidine [cytoplasm]

49. GABA-specific permease
   5-aminolevulinate [extracellular] -> 5-aminolevulinate [cytoplasm]

50. H(+)/biotin symporter
   biotin [extracellular] <-> biotin [cytoplasm]

51. ATP-dependent permease AUS1
   ergosterol [extracellular] <-> ergosterol [cytoplasm]

52. ATP-dependent permease AUS1
   zymosterol [extracellular] <-> zymosterol [cytoplasm]

53. ATP-dependent permease AUS1
   lanosterol [extracellular] <-> lanosterol [cytoplasm]

54. ATP-dependent permease AUS1
   4,4-dimethylzymosterol [extracellular] <-> 4,4-dimethylzymosterol [cytoplasm]

55. ATP-dependent permease AUS1
   fecosterol [extracellular] <-> fecosterol [cytoplasm]

56. ATP-dependent permease AUS1
   episterol [extracellular] <-> episterol [cytoplasm]

57. ATP-dependent permease AUS1
   ergosta-5,7,22,24(28)-tetraen-3beta-ol [extracellular] <-> ergosta-5,7,22,24(28)-tetraen-3beta-ol [cytoplasm]

58. Carboxylic acid transporter protein homolog
   pyruvate [extracellular] <-> pyruvate [cytoplasm]

59. Peptide transporter PTR2
   dipeptide [extracellular] -> dipeptide [cytoplasm]

60. Peptide transporter PTR2
   oligopeptide [extracellular] -> oligopeptide [cytoplasm]

61. Peptide transporter PTR2
   peptide [extracellular] -> peptide [cytoplasm]

62. Thiamine transporter
   thiamin [extracellular] -> thiamin [cytoplasm]

63. Transport of sucrose, extracellular
   sucrose [extracellular] -> sucrose [cytoplasm]

64. Transport of a-methylglucoside, extracellular
   methylglucoside [extracellular] <-> methylglucoside [cytoplasm]

65. Transport of sorbose, extracellular
   sorbose [extracellular] <-> sorbose [cytoplasm]

66. Transport of arabinose (low affinity), extracellular
   D-arabinose [extracellular] <-> D-arabinose [cytoplasm]

67. Transport of fucose, extracellular
   beta-D-fucose [extracellular] <-> beta-D-fucose [cytoplasm]

68. Transport of glucitol, extracellular
   L-glucitol [extracellular] -> L-glucitol [cytoplasm]

69. Transport of glucosamine, extracellular
   glucosamine [extracellular] <-> glucosamine [cytoplasm]

70. Transport of mannitol, extracellular
   D-mannitol [extracellular] -> D-mannitol [cytoplasm]

71. Transport of melibiose, extracellular
   melibiose [extracellular] -> melibiose [cytoplasm]

72. Transport of N-acetylglucosamine, extracellular
   N-acetyl-D-glucosamine [extracellular] -> N-acetyl-D-glucosamine [cytoplasm]

73. Transport of rhamnose, extracellular
   D-rhamnose [extracellular] -> D-rhamnose [cytoplasm]

74. Transport of ribose, extracellular
   D-ribose [extracellular] -> D-ribose [cytoplasm]

75. Transport of trehalose, extracellular
   alpha,alpha-trehalose [extracellular] -> alpha,alpha-trehalose [cytoplasm]

76. Transport of D-xylose, extracellular
   D-xylose [extracellular] <-> D-xylose [cytoplasm]

77. Transport of putrescine, extracellular
   putrescine [extracellular] -> putrescine [cytoplasm]

78. Transport of nicotinamide mononucleotide, extracellular
   nicotinamide mononucleotide [extracellular] -> nicotinamide mononucleotide [cytoplasm]

79. Transport of adenosine, extracellular
   adenosine [extracellular] -> adenosine [cytoplasm]

80. Transport of guanosine, extracellular
   guanosine [extracellular] -> guanosine [cytoplasm]

81. Transport of cytidine, extracellular
   cytidine [extracellular] -> cytidine [cytoplasm]

82. Transport of inosine, extracellular
   inosine [extracellular] -> inosine [cytoplasm]

83. Transport of xanthosine, extracellular
   xanthosine [extracellular] -> xanthosine [cytoplasm]

84. Transport of thymidine, extracellular
   thymidine [extracellular] -> thymidine [cytoplasm]

85. Transport of deoxyinosine, extracellular
   deoxyinosine [extracellular] -> deoxyinosine [cytoplasm]

86. Transport of deoxyguanosine, extracellular
   deoxyguanosine [extracellular] -> deoxyguanosine [cytoplasm]

87. Transport of deoxyadenosine, extracellular
   deoxyadenosine [extracellular] -> deoxyadenosine [cytoplasm]

88. Transport of deoxycytidine, extracellular
   deoxycytidine [extracellular] -> deoxycytidine [cytoplasm]

89. Transport of deoxyuridine, extracellular
   deoxyuridine [extracellular] -> deoxyuridine [cytoplasm]

90. Transport of hypoxanthine, extracellular
   hypoxanthine [extracellular] <-> hypoxanthine [cytoplasm]

91. Transport of xanthine, extracellular
   xanthine [extracellular] <-> xanthine [cytoplasm]

92. Transport of formate, extracellular
   formate [extracellular] <-> formate [cytoplasm]

93. Transport of ethanol, extracellular
   ethanol [extracellular] <-> ethanol [cytoplasm]

94. Transport of succinate, extracellular
   succinate [extracellular] <-> succinate [cytoplasm]

95. Transport of citrate, extracellular
   citrate [extracellular] <-> citrate [cytoplasm]

96. Transport of dicarboxylates, extracellular
   fumarate [extracellular] <-> fumarate [cytoplasm]

97. Transport of fatty acids, extracellular
   myristic acid [extracellular] -> myristic acid [cytoplasm]

98. Transport of fatty acids, extracellular
   tetradecanoyl-9-ene acid [extracellular] -> tetradecanoyl-9-ene acid [cytoplasm]

99. Transport of fatty acids, extracellular
   palmitic acid [extracellular] -> palmitic acid [cytoplasm]

100. Transport of fatty acids, extracellular
   hexadecanoyl-9-ene acid [extracellular] -> hexadecanoyl-9-ene acid [cytoplasm]

101. Transport of fatty acids, extracellular
   stearic acid [extracellular] -> stearic acid [cytoplasm]

102. Transport of fatty acids, extracellular
   octadecanoyl-9-ene acid [extracellular] -> oleic acid [cytoplasm]

103. ATP drain flux for constant maintanence requirements
   ATP -> ADP + phosphate  (cytoplasm)

104. Transport of glyceraldehyde, extracellular
   glycolaldehyde [extracellular] <-> glycolaldehyde [cytoplasm]

105. Transport of acetaldehyde, extracellular
   acetaldehyde [extracellular] <-> acetaldehyde [cytoplasm]

106. Transport of methane, extracellular
   methane [extracellular] <-> methane [cytoplasm]

107. Transport of adenosine 3',5'-bisphosphate, extracellular
   adenosine 3',5'-bisphosphate [extracellular] <-> adenosine 3',5'-bisphosphate [cytoplasm]

108. Transport of dTTP, extracellular
   dTTP [extracellular] <-> dTTP [cytoplasm]

109. Transport of thymine, extracellular
   thymine [extracellular] <-> thymine [cytoplasm]

110. Transport of D-glucosamine 6-phosphate, extracellular
   D-glucosamine 6-phosphate [extracellular] <-> D-glucosamine 6-phosphate [cytoplasm]

111. Transport of 8-amino-7-oxononanoate, extracellular
   8-amino-7-oxononanoate [extracellular] <-> 8-amino-7-oxononanoate [cytoplasm]

112. Transport of 7,8-diaminononanoate, extracellular
   7,8-diaminononanoate [extracellular] <-> 7,8-diaminononanoate [cytoplasm]

113. Transport of oxidized glutathione, extracellular
   oxidized glutathione [extracellular] -> oxidized glutathione [cytoplasm]

114. Transport of spermine, extracellular
   spermine [extracellular] -> spermine [cytoplasm]

115. Transport of pimelic acid, extracellular
   pimelic acid [extracellular] -> pimelic acid [cytoplasm]

116. Transport of oxygen, extracellular
   oxygen [extracellular] <-> oxygen [cytoplasm]

117. Transport of carbon dioxide, extracellular
   CO2 [extracellular] <-> CO2 [cytoplasm]

118. Transport of riboflavin, extracellular
   riboflavin [extracellular] -> riboflavin [cytoplasm]

119. Fatty acid permease
   decanoic acid [extracellular] -> decanoic acid [cytoplasm]

120. Fatty acid permease
   lauric acid [extracellular] -> lauric acid [cytoplasm]

121. Fatty acid permease
   C24-acid [extracellular] -> C24-acid [cytoplasm]

122. Fatty acid permease
   C26-acid [extracellular] -> C26-acid [cytoplasm]

123. a-ketoglutarate/malate translocator, extracellular
   2-oxoglutarate [cytoplasm] + malate [extracellular] <-> malate [cytoplasm] + 2-oxoglutarate [extracellular]

124. Transport of a-ketoglutarate, extracellular
   2-oxoglutarate [extracellular] <-> 2-oxoglutarate [cytoplasm]

Subsystem: Transport, extracellular